AGORA 1.03 Clostridium botulinum A str. ATCC 3502: Transport, extracellular (part 1 of 2)
Organism: Clostridium botulinum A str. ATCC 3502
187 reactions and 146 genes.

- 1,2-Diacyl-sn-glycerol (dioctadecanoyl, n-C18:0) [extracellular space] -> 1,2-Diacyl-sn-glycerol (dioctadecanoyl, n-C18:0) [cytosol]. 1,2 diacylglycerol transport (extracellular to cytoplasm, n-C18:0), no gene assigned.
- meso-2,6-Diaminoheptanedioate [extracellular space] + H+ [extracellular space] <-> meso-2,6-Diaminoheptanedioate [cytosol] + H+ [cytosol]. meso-2,6-Diaminoheptanedioate transport via proton symport, reversible, no gene assigned.
- 4-Aminobenzoate [extracellular space] + H+ [extracellular space] -> 4-Aminobenzoate [cytosol] + H+ [cytosol]. 4-aminobenzoic acid transport via proton symport, no gene assigned.
- (R)-3-(4-Hydroxyphenyl)lactate + (R)-3-(4-Hydroxyphenyl)propionyl-CoA <-> (R)-3-(4-Hydroxyphenyl)lactyl-CoA + (R)-3-(4-Hydroxyphenyl)propionate in the cytosol. 4-Hydroxyphenylpropionyl-CoA:4-Hydroxyphenyllactate CoA-transferase, encoded by 413999.7.peg.3268.
- H+ [cytosol] + (R)-3-(4-Hydroxyphenyl)propionate [cytosol] <-> H+ [extracellular space] + (R)-3-(4-Hydroxyphenyl)propionate [extracellular space]. 4-Hydroxyphenylpropanoate transport via proton symport, reversible, encoded by 413999.7.peg.3261.
- acetaldehyde [extracellular space] <-> acetaldehyde [cytosol]. Acetaldehyde Reversible Transport, no gene assigned.
- N-acetyl-D-glucosamine [extracellular space] + Phosphoenolpyruvate [cytosol] -> N-acetyl-D-glucosamine 6-phosphate(2-) [cytosol] + pyruvate [cytosol]. N-Acetyl-D-glucosamine transport via PEP:Pyr PTS, encoded by (g.1398.peg.1292 or g.1398.peg.2776) and (g.1398.peg.2776 or g.1398.peg.1292) and unknown gene and g.1398.peg.2380.
- acetate [extracellular space] + H+ [extracellular space] <-> acetate [cytosol] + H+ [cytosol]. Acetate Reversible Transport via Proton Symport, no gene assigned.
- Adenosine [extracellular space] + H+ [extracellular space] <-> Adenosine [cytosol] + H+ [cytosol]. Adenosine Transport Cnt3, encoded by g.1398.peg.3387.
- Adenosylcobalamin [extracellular space] + ATP [cytosol] + H2O [cytosol] -> Adenosylcobalamin [cytosol] + ADP [cytosol] + H+ [cytosol] + phosphate [cytosol]. Adenosylcobalamin transport via ABC system, encoded by (g.1398.peg.97 or g.1398.peg.3443) and (g.1398.peg.3446 or g.1398.peg.2320 or g.1398.peg.268 or g.1398.peg.3624 or g.1398.peg.3438) and (g.1398.peg.3234 or g.1398.peg.2401 or g.1398.peg.638 or g.1398.peg.2812).
- L-alanyl-L-aspartate [extracellular space] + ATP [cytosol] + H2O [cytosol] -> ADP [cytosol] + L-alanyl-L-aspartate [cytosol] + H+ [cytosol] + phosphate [cytosol]. L-alanyl-L-aspartate transport via ABC system, encoded by (g.1398.peg.2152 or g.1398.peg.695) or (g.1398.peg.2867 or g.1398.peg.809 or g.1398.peg.136) or (g.1398.peg.2017 or g.1398.peg.355) or g.1398.peg.3180 or (g.1398.peg.2420 or g.1398.peg.392 or g.1398.peg.2960 or g.1398.peg.505 or g.1398.peg.792).
- L-alanyl-L-glutamine [extracellular space] + ATP [cytosol] + H2O [cytosol] -> ADP [cytosol] + L-alanyl-L-glutamine [cytosol] + H+ [cytosol] + phosphate [cytosol]. L-alanyl-L-glutamine transport via ABC system, encoded by (g.1398.peg.695 or g.1398.peg.2152) or (g.1398.peg.136 or g.1398.peg.809 or g.1398.peg.2867) or (g.1398.peg.355 or g.1398.peg.2017) or g.1398.peg.3180 or (g.1398.peg.792 or g.1398.peg.2960 or g.1398.peg.392 or g.1398.peg.2420 or g.1398.peg.505).
- L-alanyl-L-glutamate [extracellular space] + ATP [cytosol] + H2O [cytosol] -> ADP [cytosol] + L-alanyl-L-glutamate [cytosol] + H+ [cytosol] + phosphate [cytosol]. L-alanyl-L-glutamate transport via ABC system, encoded by (g.1398.peg.695 or g.1398.peg.2152) or (g.1398.peg.136 or g.1398.peg.2867 or g.1398.peg.809) or (g.1398.peg.2017 or g.1398.peg.355) or g.1398.peg.3180 or (g.1398.peg.505 or g.1398.peg.392 or g.1398.peg.2420 or g.1398.peg.2960 or g.1398.peg.792).
- L-alanylglycine [extracellular space] + ATP [cytosol] + H2O [cytosol] -> ADP [cytosol] + L-alanylglycine [cytosol] + H+ [cytosol] + phosphate [cytosol]. L-alanylglycine transport via ABC system, encoded by (g.1398.peg.2152 or g.1398.peg.695) or (g.1398.peg.809 or g.1398.peg.2867 or g.1398.peg.136) or (g.1398.peg.355 or g.1398.peg.2017) or g.1398.peg.3180 or (g.1398.peg.792 or g.1398.peg.2960 or g.1398.peg.392 or g.1398.peg.2420 or g.1398.peg.505).
- L-alanyl-L-histidine [extracellular space] + ATP [cytosol] + H2O [cytosol] -> ADP [cytosol] + L-alanyl-L-histidine [cytosol] + H+ [cytosol] + phosphate [cytosol]. L-alanyl-L-histidine transport via ABC system, encoded by (g.1398.peg.2152 or g.1398.peg.695) or (g.1398.peg.136 or g.1398.peg.2867 or g.1398.peg.809) or (g.1398.peg.2017 or g.1398.peg.355) or g.1398.peg.3180 or (g.1398.peg.2420 or g.1398.peg.392 or g.1398.peg.505 or g.1398.peg.2960 or g.1398.peg.792).
- L-alanyl-L-leucine [extracellular space] + ATP [cytosol] + H2O [cytosol] -> ADP [cytosol] + L-alanyl-L-leucine [cytosol] + H+ [cytosol] + phosphate [cytosol]. L-alanyl-L-leucine transport via ABC system, encoded by (g.1398.peg.695 or g.1398.peg.2152) or (g.1398.peg.809 or g.1398.peg.2867 or g.1398.peg.136) or (g.1398.peg.2017 or g.1398.peg.355) or g.1398.peg.3180 or (g.1398.peg.792 or g.1398.peg.392 or g.1398.peg.505 or g.1398.peg.2420 or g.1398.peg.2960).
- L-alanyl-L-threonine [extracellular space] + ATP [cytosol] + H2O [cytosol] -> ADP [cytosol] + L-alanyl-L-threonine [cytosol] + H+ [cytosol] + phosphate [cytosol]. L-alanyl-L-threonine transport via ABC system, encoded by (g.1398.peg.2152 or g.1398.peg.695) or (g.1398.peg.809 or g.1398.peg.2867 or g.1398.peg.136) or (g.1398.peg.355 or g.1398.peg.2017) or g.1398.peg.3180 or (g.1398.peg.792 or g.1398.peg.392 or g.1398.peg.2420 or g.1398.peg.505 or g.1398.peg.2960).
- L-alanine [extracellular space] + H+ [extracellular space] <-> L-alanine [cytosol] + H+ [cytosol]. L-Alanine Reversible Transport via Proton Symport, no gene assigned.
- L-alanine [extracellular space] + Sodium [extracellular space] <-> L-alanine [cytosol] + Sodium [cytosol]. Alanine-Sodium symporter, encoded by g.1398.peg.618.
- Allantoin [extracellular space] + H+ [extracellular space] <-> Allantoin [cytosol] + H+ [cytosol]. Allatoin transport in via proton symport, encoded by g.1398.peg.1511.
- AMP [extracellular space] + H+ [extracellular space] -> AMP [cytosol] + H+ [cytosol]. AMP transport in via proton symport, irreversible, no gene assigned.
- Arbutin [extracellular space] + Phosphoenolpyruvate [cytosol] -> Arbutin 6-phosphate [cytosol] + pyruvate [cytosol]. arbutin transport via PEP:Pyr PTS, encoded by (g.1398.peg.3312 or g.1398.peg.3156) and (g.1398.peg.3156 or g.1398.peg.3312) and (g.1398.peg.3156 or g.1398.peg.3312) and unknown gene and g.1398.peg.2380.
- L-arabinose [extracellular space] + ATP [cytosol] + H2O [cytosol] -> ADP [cytosol] + L-arabinose [cytosol] + H+ [cytosol] + phosphate [cytosol]. L-arabinose transport via ABC system (EC 3.6.3.17), encoded by g.1398.peg.282.
- L-argininium(1+) [extracellular space] + H+ [extracellular space] -> L-argininium(1+) [cytosol] + H+ [cytosol]. L arginine transport in via proton symport, no gene assigned.
- L-argininium(1+) [extracellular space] + Ornithine [cytosol] <-> L-argininium(1+) [cytosol] + Ornithine [extracellular space]. Y+Lat2 Utilized Transport, encoded by g.1398.peg.19.
- Arsenobetaine [extracellular space] + H+ [extracellular space] <-> Arsenobetaine [cytosol] + H+ [cytosol]. arsenobetaine transport in via proton symport, encoded by g.1398.peg.318.
- L-asparagine [extracellular space] + H+ [extracellular space] <-> L-asparagine [cytosol] + H+ [cytosol]. L-asparagine reversible transport via proton symport, no gene assigned.
- arsenite [extracellular space] <-> arsenite [cytosol]. arsenite transport via diffusion, encoded by g.1398.peg.3389.
- arsenate [extracellular space] <-> arsenate [cytosol]. Arsenate transport via permease, encoded by g.1398.peg.3389.
- L-aspartate(1-) [extracellular space] + H+ [extracellular space] <-> L-aspartate(1-) [cytosol] + H+ [cytosol]. L-aspartate reversible transport via proton symport, no gene assigned.
- ATP [cytosol] + Biotin [extracellular space] + H2O [cytosol] -> ADP [cytosol] + Biotin [cytosol] + H+ [cytosol] + phosphate [cytosol]. Biotin transport via ABC system, encoded by g.1398.peg.1496 or g.1398.peg.3578.
- butanol [extracellular space] + H+ [extracellular space] <-> butanol [cytosol] + H+ [cytosol]. Butanol transport via proton symport, reversible, no gene assigned.
- ATP [cytosol] + butanesulfonate [extracellular space] + H2O [cytosol] -> ADP [cytosol] + butanesulfonate [cytosol] + H+ [cytosol] + phosphate [cytosol]. butanesulfonate transport via ABC system, encoded by unknown gene and g.1398.peg.733 and g.1398.peg.2057.
- butyrate [extracellular space] + H+ [extracellular space] <-> butyrate [cytosol] + H+ [cytosol]. Butyrate Transport via Proton Symport, Reversible, no gene assigned.
- 1,5-Diaminopentane [cytosol] + H+ [extracellular space] + L-lysinium(1+) [extracellular space] <-> 1,5-Diaminopentane [extracellular space] + H+ [cytosol] + L-lysinium(1+) [cytosol]. Lysine/Cadaverine antiporter, encoded by g.1398.peg.3255 or g.1398.peg.3146.
- H+ [extracellular space] + L-lysinium(1+) [extracellular space] <-> H+ [cytosol] + L-lysinium(1+) [cytosol]. L-lysine reversible transport via proton symport, encoded by g.1398.peg.1936.
- calcium(2+) [extracellular space] + H+ [cytosol] -> calcium(2+) [cytosol] + H+ [extracellular space]. Calcium transport via proton antiport, irreversible, encoded by unknown gene.
- ATP [cytosol] + Cob(I)alamin [extracellular space] + H2O [cytosol] -> ADP [cytosol] + Cob(I)alamin [cytosol] + H+ [cytosol] + phosphate [cytosol]. Cob(1)alamin transport via ABC system (EC 3.6.3.33), encoded by (g.1398.peg.2401 or g.1398.peg.3234 or g.1398.peg.2812 or g.1398.peg.638) and unknown gene and (g.1398.peg.3443 or g.1398.peg.97) and (g.1398.peg.268 or g.1398.peg.3438 or g.1398.peg.3624 or g.1398.peg.3446 or g.1398.peg.2320).
- ATP [cytosol] + Cob(II)alamin [extracellular space] + H2O [cytosol] -> ADP [cytosol] + Cob(II)alamin [cytosol] + H+ [cytosol] + phosphate [cytosol]. Cob(II)alamin transport via ABC system, encoded by (g.1398.peg.3443 or g.1398.peg.97) and (g.1398.peg.268 or g.1398.peg.3624 or g.1398.peg.3438 or g.1398.peg.3446 or g.1398.peg.2320) and (g.1398.peg.638 or g.1398.peg.2812 or g.1398.peg.2401 or g.1398.peg.3234).
- ATP [cytosol] + Cadmium [cytosol] + H2O [cytosol] -> ADP [cytosol] + Cadmium [extracellular space] + H+ [cytosol] + phosphate [cytosol]. cadmium transport out via ABC system (EC 3.6.3.3, 3.6.3.46), encoded by g.1398.peg.438 or g.1398.peg.2.
- cellobiose [extracellular space] + Phosphoenolpyruvate [cytosol] -> 6-Phospho-beta-D-glucosyl-(1,4)-D-glucose [cytosol] + pyruvate [cytosol]. cellobiose transport via PEPPyr PTS, encoded by ((g.1398.peg.2764 or g.1398.peg.2959) and unknown gene) or g.1398.peg.2692.
- ATP [cytosol] + L-cysteinylglycine [extracellular space] + H2O [cytosol] -> ADP [cytosol] + L-cysteinylglycine [cytosol] + H+ [cytosol] + phosphate [cytosol]. L-cysteinylglycine transport via ABC system, encoded by (g.1398.peg.2152 or g.1398.peg.695) or (g.1398.peg.136 or g.1398.peg.809 or g.1398.peg.2867) or (g.1398.peg.2017 or g.1398.peg.355) or g.1398.peg.3180 or (g.1398.peg.2960 or g.1398.peg.392 or g.1398.peg.2420 or g.1398.peg.505 or g.1398.peg.792).
- Choline [extracellular space] + H+ [extracellular space] <-> Choline [cytosol] + H+ [cytosol]. choline transport via proton symport, reversible, no gene assigned.
- CO2 [extracellular space] <-> CO2 [cytosol]. CO2 Transporter via Diffusion, encoded by unknown gene.
- chromate [cytosol] + H+ [extracellular space] <-> chromate [extracellular space] + H+ [cytosol]. chromate transport out via proton antiport, encoded by g.1398.peg.3533 or g.1398.peg.3095.
- cytosine [extracellular space] + H+ [extracellular space] -> cytosine [cytosol] + H+ [cytosol]. cytosine transport in via proton symport, encoded by g.1398.peg.1511.
- L-cysteine [extracellular space] + H+ [extracellular space] <-> L-cysteine [cytosol] + H+ [cytosol]. L-cysteine reversible transport via proton symport, no gene assigned.
- Cytidine [extracellular space] + H+ [extracellular space] <-> Cytidine [cytosol] + H+ [cytosol]. Cytidine Transport in via Proton Symport, Reversible, encoded by g.1398.peg.3387.
- 2-deoxyadenosine [extracellular space] + H+ [extracellular space] <-> 2-deoxyadenosine [cytosol] + H+ [cytosol]. deoxyadenosine transport in via proton symport reversible, encoded by g.1398.peg.3387 and unknown gene.
- Deoxycytidine [extracellular space] + H+ [extracellular space] <-> Deoxycytidine [cytosol] + H+ [cytosol]. deoxycytidine transport in via proton symport reversible, encoded by g.1398.peg.3387.
- 2-Dehydro-3-deoxy-D-gluconate [extracellular space] + H+ [extracellular space] <-> 2-Dehydro-3-deoxy-D-gluconate [cytosol] + H+ [cytosol]. 2-dehydro-3-deoxy-D-gluconate transport via proton symport, reversible, encoded by g.1398.peg.1176.
- Deoxyguanosine [extracellular space] + H+ [extracellular space] -> Deoxyguanosine [cytosol] + H+ [cytosol]. deoxyguanosine transport in via proton symport, encoded by g.1398.peg.3387.
- Deoxyinosine [extracellular space] + H+ [extracellular space] -> Deoxyinosine [cytosol] + H+ [cytosol]. deoxyinosine transport in via proton symport, encoded by g.1398.peg.3387.
- ATP [cytosol] + 2-deoxy-D-ribose [extracellular space] + H2O [cytosol] -> ADP [cytosol] + 2-deoxy-D-ribose [cytosol] + H+ [cytosol] + phosphate [cytosol]. Deoxyribose transport via ABC system, encoded by unknown gene and g.1398.peg.1515 and unknown genes.
- Deoxyuridine [extracellular space] + H+ [extracellular space] -> Deoxyuridine [cytosol] + H+ [cytosol]. deoxyuridine transport in via proton symport, encoded by g.1398.peg.3387.
- H+ [extracellular space] + (R)-lactate [extracellular space] <-> H+ [cytosol] + (R)-lactate [cytosol]. D-Lactate Transport via Proton Symport, no gene assigned.
- ATP [cytosol] + ethanesulfonate [extracellular space] + H2O [cytosol] -> ADP [cytosol] + ethanesulfonate [cytosol] + H+ [cytosol] + phosphate [cytosol]. ethanesulfonate transport via ABC system, encoded by g.1398.peg.733 and g.1398.peg.2057 and unknown gene.
- ethanol [extracellular space] <-> ethanol [cytosol]. Ethanol Reversible Transport, no gene assigned.
- ATP [cytosol] + Fe2+ [extracellular space] + H2O [cytosol] -> ADP [cytosol] + Fe2+ [cytosol] + H+ [cytosol] + phosphate [cytosol]. iron (II) transport via ABC system, encoded by g.1398.peg.3492 or g.1398.peg.41 or g.1398.peg.873 or g.1398.peg.3592.
- ATP [cytosol] + Fe3+ [extracellular space] + H2O [cytosol] -> ADP [cytosol] + Fe3+ [cytosol] + H+ [cytosol] + phosphate [cytosol]. iron (III) transport via ABC system (EC 3.6.3.30), encoded by unknown gene.
- ATP [cytosol] + 2 Citrate [extracellular space] + Fe3+ [extracellular space] + H2O [cytosol] -> ADP [cytosol] + 2 Citrate [cytosol] + Fe3+ [cytosol] + H+ [cytosol] + phosphate [cytosol]. iron (III) dicitrate transport via ABC system, encoded by g.1398.peg.3400.
- Formate [extracellular space] + H+ [extracellular space] <-> Formate [cytosol] + H+ [cytosol]. formate transport in via proton symport, no gene assigned.
- D-Fructose [extracellular space] + Phosphoenolpyruvate [cytosol] -> D-Fructose 1-phosphate [cytosol] + pyruvate [cytosol]. D-fructose transport via PEP:Pyr PTS, encoded by unknown genes and g.1398.peg.1664 and g.1398.peg.2380 and unknown gene.
- galactitol [extracellular space] + Phosphoenolpyruvate [cytosol] -> Galactitol 1-phosphate [cytosol] + pyruvate [cytosol]. Galactitol transport via PEP:Pyr PTS, encoded by unknown genes and g.1398.peg.2380 and unknown genes.
- D-Glucosamine [extracellular space] + Phosphoenolpyruvate [cytosol] -> D-Glucosamine 6-phosphate [cytosol] + pyruvate [cytosol]. D-glucosamine transport via PEP:Pyr PTS, encoded by g.1398.peg.2380 and unknown gene.
- glycolaldehyde [extracellular space] <-> glycolaldehyde [cytosol]. Glycoaldehydye reversible transport, no gene assigned.
- ATP [cytosol] + D-glucose [extracellular space] + H2O [cytosol] -> ADP [cytosol] + D-glucose [cytosol] + H+ [cytosol] + phosphate [cytosol]. D-glucose transport via ABC system (EC 3.6.3.17), encoded by g.1398.peg.282.
- D-glucose [extracellular space] + Phosphoenolpyruvate [cytosol] -> D-Glucose 6-phosphate [cytosol] + pyruvate [cytosol]. D-glucose transport via PEP:Pyr PTS, encoded by ((g.1398.peg.1301 or g.1398.peg.2264 or g.1398.peg.276) and g.1398.peg.276 and g.1398.peg.276) or (g.1398.peg.276 and g.1398.peg.2380 and unknown gene and g.1398.peg.276 and (g.1398.peg.2264 or g.1398.peg.1301 or g.1398.peg.276)) or ((g.1398.peg.2837 or g.1398.peg.1727 or g.1398.peg.1859 or g.1398.peg.67) and (g.1398.peg.2837 or g.1398.peg.1727 or g.1398.peg.1859 or g.1398.peg.67)).
- ATP [cytosol] + L-glutamine [extracellular space] + H2O [cytosol] -> ADP [cytosol] + L-glutamine [cytosol] + H+ [cytosol] + phosphate [cytosol]. L-glutamine transport via ABC system (EC 3.6.3.21), encoded by unknown genes and g.1398.peg.106.
- L-glutamine [extracellular space] + H+ [extracellular space] <-> L-glutamine [cytosol] + H+ [cytosol]. L-glutamine reversible transport via proton symport, no gene assigned.
- L-glutamate(1-) [extracellular space] + H+ [extracellular space] <-> L-glutamate(1-) [cytosol] + H+ [cytosol]. L-glutamate transport via proton symport, reversible, encoded by g.1398.peg.2411 or g.1398.peg.2435 or g.1398.peg.1408.
- ATP [cytosol] + Glycyl-L-asparagine [extracellular space] + H2O [cytosol] -> ADP [cytosol] + Glycyl-L-asparagine [cytosol] + H+ [cytosol] + phosphate [cytosol]. Glycyl-L-asparagine transport via ABC system, encoded by (g.1398.peg.2152 or g.1398.peg.695) or (g.1398.peg.136 or g.1398.peg.809 or g.1398.peg.2867) or (g.1398.peg.2017 or g.1398.peg.355) or g.1398.peg.3180 or (g.1398.peg.392 or g.1398.peg.505 or g.1398.peg.2420 or g.1398.peg.2960 or g.1398.peg.792).
- ATP [cytosol] + Glycyl-L-aspartate [extracellular space] + H2O [cytosol] -> ADP [cytosol] + Glycyl-L-aspartate [cytosol] + H+ [cytosol] + phosphate [cytosol]. Glycyl-L-aspartate transport via ABC system, encoded by (g.1398.peg.2152 or g.1398.peg.695) or (g.1398.peg.2867 or g.1398.peg.809 or g.1398.peg.136) or (g.1398.peg.2017 or g.1398.peg.355) or g.1398.peg.3180 or (g.1398.peg.792 or g.1398.peg.2420 or g.1398.peg.392 or g.1398.peg.2960 or g.1398.peg.505).
- ATP [cytosol] + glycine betaine [extracellular space] + H2O [cytosol] -> ADP [cytosol] + glycine betaine [cytosol] + H+ [cytosol] + phosphate [cytosol]. Glycine betaine transport via ABC system, encoded by g.1398.peg.171.
- glycine betaine [extracellular space] + H+ [extracellular space] <-> glycine betaine [cytosol] + H+ [cytosol]. Glycine betaine transport via proton symport, reversible, encoded by g.1398.peg.318.
- ATP [cytosol] + Glycerol 3-phosphate [extracellular space] + H2O [cytosol] -> ADP [cytosol] + Glycerol 3-phosphate [cytosol] + H+ [cytosol] + phosphate [cytosol]. sn-Glycerol 3-phosphate transport via ABC system (EC 3.6.3.20), encoded by g.1398.peg.787.
- Glycerol 3-phosphate [extracellular space] + H+ [extracellular space] -> Glycerol 3-phosphate [cytosol] + H+ [cytosol]. glycerol-3-phosphate transport in via proton symport irreversible, encoded by g.1398.peg.251.
- ATP [cytosol] + Gly-Cys [extracellular space] + H2O [cytosol] -> ADP [cytosol] + Gly-Cys [cytosol] + H+ [cytosol] + phosphate [cytosol]. Gly-Cys ABC transporter, encoded by (g.1398.peg.695 or g.1398.peg.2152) or (g.1398.peg.136 or g.1398.peg.809 or g.1398.peg.2867) or (g.1398.peg.355 or g.1398.peg.2017) or g.1398.peg.3180 or (g.1398.peg.792 or g.1398.peg.2420 or g.1398.peg.392 or g.1398.peg.505 or g.1398.peg.2960).
- Glycerol [cytosol] <-> Glycerol [extracellular space]. Glycerol Transport via Channel, encoded by g.1398.peg.1604.
- ATP [cytosol] + Glycyl-L-glutamine [extracellular space] + H2O [cytosol] -> ADP [cytosol] + Glycyl-L-glutamine [cytosol] + H+ [cytosol] + phosphate [cytosol]. Glycyl-L-glutamine transport via ABC system, encoded by (g.1398.peg.695 or g.1398.peg.2152) or (g.1398.peg.2867 or g.1398.peg.809 or g.1398.peg.136) or (g.1398.peg.355 or g.1398.peg.2017) or g.1398.peg.3180 or (g.1398.peg.792 or g.1398.peg.2420 or g.1398.peg.392 or g.1398.peg.505 or g.1398.peg.2960).
- ATP [cytosol] + Glycyl-L-glutamate [extracellular space] + H2O [cytosol] -> ADP [cytosol] + Glycyl-L-glutamate [cytosol] + H+ [cytosol] + phosphate [cytosol]. Glycyl-L-glutamate transport via ABC system, encoded by (g.1398.peg.695 or g.1398.peg.2152) or (g.1398.peg.2867 or g.1398.peg.809 or g.1398.peg.136) or (g.1398.peg.355 or g.1398.peg.2017) or g.1398.peg.3180 or (g.1398.peg.2420 or g.1398.peg.392 or g.1398.peg.505 or g.1398.peg.2960 or g.1398.peg.792).
- Glycylleucine [extracellular space] + H+ [extracellular space] -> Glycylleucine [cytosol] + H+ [cytosol]. Transport of Glycylleucine by the Apical Pept1 Amino Acid Transporters, encoded by (g.1398.peg.695 or g.1398.peg.2152) or (g.1398.peg.809 or g.1398.peg.2867 or g.1398.peg.136) or (g.1398.peg.355 or g.1398.peg.2017) or g.1398.peg.3180 or (g.1398.peg.792 or g.1398.peg.392 or g.1398.peg.2960 or g.1398.peg.2420 or g.1398.peg.505).
- ATP [cytosol] + Glycyl-L-methionine [extracellular space] + H2O [cytosol] -> ADP [cytosol] + Glycyl-L-methionine [cytosol] + H+ [cytosol] + phosphate [cytosol]. Glycyl-L-methionine transport via ABC system, encoded by (g.1398.peg.695 or g.1398.peg.2152) or (g.1398.peg.2867 or g.1398.peg.809 or g.1398.peg.136) or (g.1398.peg.355 or g.1398.peg.2017) or g.1398.peg.3180 or (g.1398.peg.792 or g.1398.peg.392 or g.1398.peg.2420 or g.1398.peg.505 or g.1398.peg.2960).
- ATP [cytosol] + Glycylphenylalanine [extracellular space] + H2O [cytosol] -> ADP [cytosol] + Glycylphenylalanine [cytosol] + H+ [cytosol] + phosphate [cytosol]. Glycyl-L-phenylalanine transport via ABC system, encoded by (g.1398.peg.695 or g.1398.peg.2152) or (g.1398.peg.2867 or g.1398.peg.809 or g.1398.peg.136) or (g.1398.peg.2017 or g.1398.peg.355) or g.1398.peg.3180 or (g.1398.peg.792 or g.1398.peg.2420 or g.1398.peg.392 or g.1398.peg.505 or g.1398.peg.2960).
- ATP [cytosol] + Glycylproline [extracellular space] + H2O [cytosol] -> ADP [cytosol] + Glycylproline [cytosol] + H+ [cytosol] + phosphate [cytosol]. Glycyl-L-proline transport via ABC system, encoded by (g.1398.peg.2152 or g.1398.peg.695) or (g.1398.peg.809 or g.1398.peg.2867 or g.1398.peg.136) or (g.1398.peg.355 or g.1398.peg.2017) or g.1398.peg.3180 or (g.1398.peg.792 or g.1398.peg.392 or g.1398.peg.2420 or g.1398.peg.2960 or g.1398.peg.505).